HOT1A3_annotate_genome_gapfill_model_SEED_model (wosnat/HOT1A3-model): Reactions with no subsystem (part 2 of 3)
Organism: an organism or community that the file does not name
367 reactions and 265 genes.

121. isotetradecanoyl-CDPdiacylglycerol-serine O-phosphatidyltransferase (rxn10228_c0), EC 2.7.8.8
   L-Serine + CDP-1,2-diisotetradecanoylglycerol => CMP + 2 H+ + Diisotetradecanoylphosphatidylserine  (cytosol_0)
   Genes: ACZ81_RS12875

122. isotetradecanoyl-phosphatidylserine decarboxylase (rxn10234_c0), EC 4.1.1.65
   2 H+ + Diisotetradecanoylphosphatidylserine => CO2 + Diisotetradecanoylphosphatidylethanolamine  (cytosol_0)
   Genes: ACZ81_RS02180

123. Phosphatidylserine syntase (n-C14:0) (rxn09206_c0), EC 2.7.8.8
   L-Serine + CDP-1,2-ditetradecanoylglycerol => CMP + 2 H+ + phosphatidylserine ditetradecanoyl  (cytosol_0)
   Genes: ACZ81_RS12875

124. Phosphatidylserine decarboxylase (n-C14:0) (rxn09198_c0), EC 4.1.1.65
   2 H+ + phosphatidylserine ditetradecanoyl => CO2 + phosphatidylethanolamine ditetradecanoyl  (cytosol_0)
   Genes: ACZ81_RS02180

125. Phosphatidylserine syntase (n-C16:1) (rxn09209_c0), EC 2.7.8.8
   L-Serine + CDP-1,2-dihexadec-9-enoylglycerol => CMP + 2 H+ + phosphatidylserine dihexadec-9-enoyl  (cytosol_0)
   Genes: ACZ81_RS12875

126. Phosphatidylserine decarboxylase (n-C16:1) (rxn09201_c0), EC 4.1.1.65
   2 H+ + phosphatidylserine dihexadec-9-enoyl => CO2 + phosphatidylethanolamine dihexadec-9enoyl  (cytosol_0)
   Genes: ACZ81_RS02180

127. anteisopentadecanoyl-CDPdiacylglycerol-serine O-phosphatidyltransferase (rxn10230_c0), EC 2.7.8.8
   L-Serine + CDP-1,2-dianteisopentadecanoylglycerol => CMP + 2 H+ + Dianteisopentadecanoylphosphatidylserine  (cytosol_0)
   Genes: ACZ81_RS12875

128. anteisopentadecanoyl-phosphatidylserine decarboxylase (rxn10236_c0), EC 4.1.1.65
   2 H+ + Dianteisopentadecanoylphosphatidylserine => CO2 + Dianteisopentadecanoylphosphatidylethanolamine  (cytosol_0)
   Genes: ACZ81_RS02180

129. anteisoheptadecanoyl-CDPdiacylglycerol-serine O-phosphatidyltransferase (rxn10227_c0), EC 2.7.8.8
   L-Serine + CDP-1,2-dianteisoheptadecanoylglycerol => CMP + 2 H+ + Dianteisoheptadecanoylphosphatidylserine  (cytosol_0)
   Genes: ACZ81_RS12875

130. anteisoheptadecanoyl-phosphatidylserine decarboxylase (rxn10233_c0), EC 4.1.1.65
   2 H+ + Dianteisoheptadecanoylphosphatidylserine => CO2 + Dianteisoheptadecanoylphosphatidylethanolamine  (cytosol_0)
   Genes: ACZ81_RS02180

131. Phosphatidylserine syntase (n-C18:0) (rxn09210_c0), EC 2.7.8.8
   L-Serine + CDP-1,2-dioctadecanoylglycerol => CMP + 2 H+ + phosphatidylserine dioctadecanoyl  (cytosol_0)
   Genes: ACZ81_RS12875

132. Phosphatidylserine decarboxylase (n-C18:0) (rxn09202_c0), EC 4.1.1.65
   2 H+ + phosphatidylserine dioctadecanoyl => CO2 + phosphatidylethanolamine dioctadecanoyl  (cytosol_0)
   Genes: ACZ81_RS02180

133. Phosphatidylserine syntase (n-C12:0) (rxn09205_c0), EC 2.7.8.8
   L-Serine + CDP-1,2-didodecanoylglycerol => CMP + 2 H+ + phosphatidylserine didodecanoyl  (cytosol_0)
   Genes: ACZ81_RS12875

134. Phosphatidylserine decarboxylase (n-C12:0) (rxn09197_c0), EC 4.1.1.65
   2 H+ + phosphatidylserine didodecanoyl => CO2 + phosphatidylethanolamine didodecanoyl  (cytosol_0)
   Genes: ACZ81_RS02180

135. isopentadecanoyl-CDPdiacylglycerol-serine O-phosphatidyltransferase (rxn10229_c0), EC 2.7.8.8
   L-Serine + CDP-1,2-diisopentadecanoylglycerol => CMP + 2 H+ + Diisopentadecanoylphosphatidylserine  (cytosol_0)
   Genes: ACZ81_RS12875

136. isopentadecanoyl-phosphatidylserine decarboxylase (rxn10235_c0), EC 4.1.1.65
   2 H+ + Diisopentadecanoylphosphatidylserine => CO2 + Diisopentadecanoylphosphatidylethanolamine  (cytosol_0)
   Genes: ACZ81_RS02180

137. isoheptadecanoyl-CDPdiacylglycerol-serine O-phosphatidyltransferase (rxn10226_c0), EC 2.7.8.8
   L-Serine + CDP-1,2-diisoheptadecanoylglycerol => CMP + 2 H+ + Diisoheptadecanoylphosphatidylserine  (cytosol_0)
   Genes: ACZ81_RS12875

138. isoheptadecanoyl-phosphatidylserine decarboxylase (rxn10232_c0), EC 4.1.1.65
   2 H+ + Diisoheptadecanoylphosphatidylserine => CO2 + Diisoheptadecanoylphosphatidylethanolamine  (cytosol_0)
   Genes: ACZ81_RS02180

139. Phosphatidylserine syntase (n-C18:1) (rxn09211_c0), EC 2.7.8.8
   L-Serine + CDP-1,2-dioctadec-11-enoylglycerol => CMP + 2 H+ + phosphatidylserine dioctadec-11-enoyl  (cytosol_0)
   Genes: ACZ81_RS12875

140. Phosphatidylserine decarboxylase (n-C18:1) (rxn09203_c0), EC 4.1.1.65
   2 H+ + phosphatidylserine dioctadec-11-enoyl => CO2 + phosphatidylethanolamine dioctadec-11-enoyl  (cytosol_0)
   Genes: ACZ81_RS02180

141. Phosphatidylserine syntase (n-C14:1) (rxn09207_c0), EC 2.7.8.8
   L-Serine + CDP-1,2-ditetradec-7-enoylglycerol => CMP + 2 H+ + phosphatidylserine ditetradec-7-enoyl  (cytosol_0)
   Genes: ACZ81_RS12875

142. Phosphatidylserine decarboxylase (n-C14:1) (rxn09199_c0), EC 4.1.1.65
   2 H+ + phosphatidylserine ditetradec-7-enoyl => CO2 + phosphatidylethanolamine ditetradec-7-enoyl  (cytosol_0)
   Genes: ACZ81_RS02180

143. Phosphatidylserine syntase (n-C16:0) (rxn09208_c0), EC 2.7.8.8
   L-Serine + CDP-1,2-dihexadecanoylglycerol => CMP + 2 H+ + phosphatidylserine dihexadecanoyl  (cytosol_0)
   Genes: ACZ81_RS12875

144. Phosphatidylserine decarboxylase (n-C16:0) (rxn09200_c0), EC 4.1.1.65
   2 H+ + phosphatidylserine dihexadecanoyl => CO2 + phosphatidylethanolamine dihexadecanoyl  (cytosol_0)
   Genes: ACZ81_RS02180

145. glycerol 3 phosphate acyl coa acyltransferase 16 0 (rxn10202_c0), EC 2.3.1.15
   H+ + Glycerol-3-phosphate + Palmitoyl-CoA => CoA + 1-hexadecanoyl-sn-glycerol 3-phosphate  (cytosol_0)
   Genes: ACZ81_RS19590

146. anteisoheptadecanoyl-CDPdiacylglycerol:sn-glycerol-3-phosphate 3-phosphatidyltransferase (rxn10260_c0), EC 2.7.8.5
   Glycerol-3-phosphate + CDP-1,2-dianteisoheptadecanoylglycerol <=> CMP + Dianteisoheptadecanoylphosphatidylglycerophosphate  (cytosol_0)
   Genes: ACZ81_RS10490

147. anteisoheptadecanoyl-Phosphatidylglycerophosphate phosphohydrolase (rxn10266_c0), EC 3.1.3.27
   H2O + Dianteisoheptadecanoylphosphatidylglycerophosphate => Phosphate + H+ + Dianteisoheptadecanoylphosphatidylglycerol  (cytosol_0)
   Genes: ACZ81_RS13010

148. Phosphatidylglycerol synthase (n-C14:0) (rxn09109_c0), EC 2.7.8.5
   Glycerol-3-phosphate + CDP-1,2-ditetradecanoylglycerol <=> CMP + Phosphatidylglycerophosphate ditetradecanoyl  (cytosol_0)
   Genes: ACZ81_RS10490

149. phosphatidylglycerol phosphate phosphatase (n-C14:0) (rxn09102_c0), EC 3.1.3.27
   H2O + Phosphatidylglycerophosphate ditetradecanoyl => Phosphate + H+ + Phosphatidylglycerol ditetradecanoyl  (cytosol_0)
   Genes: ACZ81_RS13010

150. isoheptadecanoyl-CDPdiacylglycerol:sn-glycerol-3-phosphate 3-phosphatidyltransferase (rxn10259_c0), EC 2.7.8.5
   Glycerol-3-phosphate + CDP-1,2-diisoheptadecanoylglycerol <=> CMP + Diisoheptadecanoylphosphatidylglycerophosphate  (cytosol_0)
   Genes: ACZ81_RS10490

151. isoheptadecanoyl-Phosphatidylglycerophosphate phosphohydrolase (rxn10265_c0), EC 3.1.3.27
   H2O + Diisoheptadecanoylphosphatidylglycerophosphate => Phosphate + H+ + Diisoheptadecanoylphosphatidylglycerol  (cytosol_0)
   Genes: ACZ81_RS13010

152. glycerol-3-phosphate acyltransferase (C16:0) (rxn08549_c0), EC 2.3.1.15
   2 H+ + Glycerol-3-phosphate + Palmitoyl-ACP => ACP + 1-hexadecanoyl-sn-glycerol 3-phosphate  (cytosol_0)
   Genes: ACZ81_RS08570 or ACZ81_RS19590

153. Lysophospholipase L1 (2-acylglycerophosphotidate, n-C16:1) (periplasm) (rxn08800_c0), EC 3.1.1.5
   H2O + 1-hexadec-9-enoyl-sn-glycerol 3-phosphate <=> 2 H+ + Glycerol-3-phosphate + hexadecenoate  (cytosol_0)
   Genes: ACZ81_RS06225 or ACZ81_RS14850

154. isotetradecanoyl-CDPdiacylglycerol:sn-glycerol-3-phosphate 3-phosphatidyltransferase (rxn10261_c0), EC 2.7.8.5
   Glycerol-3-phosphate + CDP-1,2-diisotetradecanoylglycerol <=> CMP + Diisotetradecanoylphosphatidylglycerophosphate  (cytosol_0)
   Genes: ACZ81_RS10490

155. isotetradecanoyl-Phosphatidylglycerophosphate phosphohydrolase (rxn10267_c0), EC 3.1.3.27
   H2O + Diisotetradecanoylphosphatidylglycerophosphate => Phosphate + H+ + Diisotetradecanoylphosphatidylglycerol  (cytosol_0)
   Genes: ACZ81_RS13010

156. Phosphatidylglycerol synthase (n-C12:0) (rxn09108_c0), EC 2.7.8.5
   Glycerol-3-phosphate + CDP-1,2-didodecanoylglycerol <=> CMP + Phosphatidylglycerophosphate didodecanoyl  (cytosol_0)
   Genes: ACZ81_RS10490

157. phosphatidylglycerol phosphate phosphatase (n-C14:0) (rxn09101_c0), EC 3.1.3.27
   H2O + Phosphatidylglycerophosphate didodecanoyl => Phosphate + H+ + Phosphatidylglycerol didodecanoyl  (cytosol_0)
   Genes: ACZ81_RS13010

158. Phosphatidylglycerol synthase (n-C16:1) (rxn09112_c0), EC 2.7.8.5
   Glycerol-3-phosphate + CDP-1,2-dihexadec-9-enoylglycerol <=> CMP + Phosphatidylglycerophosphate dihexadec-9-enoyl  (cytosol_0)
   Genes: ACZ81_RS10490

159. phosphatidylglycerol phosphate phosphatase (n-C16:1) (rxn09105_c0), EC 3.1.3.27
   H2O + Phosphatidylglycerophosphate dihexadec-9-enoyl => Phosphate + H+ + Phosphatidylglycerol dihexadec-9-enoyl  (cytosol_0)
   Genes: ACZ81_RS13010

160. Lysophospholipase L1 (2-acylglycerophosphoglycerol, n-C16:1) (periplasm) (rxn08814_c0), EC 3.1.1.5
   H2O + 1-Acyl-sn-glycero-3-phosphoglycerol hexadec-9-enoyl <=> H+ + Glycerophosphoglycerol + hexadecenoate  (cytosol_0)
   Genes: ACZ81_RS06225 or ACZ81_RS14850

161. Glycerophosphodiester phosphodiesterase (Glycerophosphoglycerol) (rxn08669_c0), EC 3.1.4.46
   H2O + Glycerophosphoglycerol => H+ + Glycerol-3-phosphate + Glycerol  (cytosol_0)
   Genes: ACZ81_RS02170

162. Lysophospholipase L2 (2-acylglycerophosphoglycerol, n-C12:0) (rxn08845_c0), EC 3.1.1.5
   H2O + 2-Acyl-sn-glycero-3-phosphoglycerol dodecanoyl <=> H+ + ddca + Glycerophosphoglycerol  (cytosol_0)
   Genes: ACZ81_RS14850 or ACZ81_RS06225

163. Lysophospholipase L1 (2-acylglycerophosphoethanolamine, n-C12:0) (periplasm) (rxn08803_c0), EC 3.1.1.5
   H2O + 1-Acyl-sn-glycero-3-phosphoethanolamine dodecanoyl <=> H+ + Glycerophosphoethanolamine + ddca  (cytosol_0)
   Genes: ACZ81_RS06225 or ACZ81_RS14850

164. Lysophospholipase L2 (2-acylglycerophosphoethanolamine, n-C18:1) (rxn08844_c0), EC 3.1.1.5
   H2O + 2-Acyl-sn-glycero-3-phosphoethanolamine octadec-11-enoyl <=> H+ + Glycerophosphoethanolamine + octadecenoate  (cytosol_0)
   Genes: ACZ81_RS14850 or ACZ81_RS06225

165. Lysophospholipase L2 (2-acylglycerophosphoethanolamine, n-C18:0) (rxn08843_c0), EC 3.1.1.5
   H2O + 2-Acyl-sn-glycero-3-phosphoethanolamine (n-C18:0) <=> H+ + Glycerophosphoethanolamine + ocdca  (cytosol_0)
   Genes: ACZ81_RS06225 or ACZ81_RS14850

166. Lysophospholipase L1 (2-acylglycerophosphoethanolamine, n-C14:0) (periplasm) (rxn08804_c0), EC 3.1.1.5
   H2O + 1-Acyl-sn-glycero-3-phosphoethanolamine tetradecanoyl <=> H+ + Glycerophosphoethanolamine + Myristic acid  (cytosol_0)
   Genes: ACZ81_RS06225 or ACZ81_RS14850

167. Lysophospholipase L1 (2-acylglycerophosphoethanolamine, n-C16:0) (periplasm) (rxn08806_c0), EC 3.1.1.5
   H2O + 1-Acyl-sn-glycero-3-phosphoethanolamine hexadecanoyl <=> H+ + Palmitate + Glycerophosphoethanolamine  (cytosol_0)
   Genes: ACZ81_RS06225 or ACZ81_RS14850

168. Lysophospholipase L1 (2-acylglycerophosphoglycerol, n-C16:0) (periplasm) (rxn08813_c0), EC 3.1.1.5
   H2O + 1-Acyl-sn-glycero-3-phosphoglycerol hexadecanoyl <=> H+ + Palmitate + Glycerophosphoglycerol  (cytosol_0)
   Genes: ACZ81_RS14850 or ACZ81_RS06225

169. Lysophospholipase L1 (2-acylglycerophosphoglycerol, n-C18:0) (periplasm) (rxn08815_c0), EC 3.1.1.5
   H2O + 1-Acyl-sn-glycero-3-phosphoglycerol octadecanoyl <=> H+ + ocdca + Glycerophosphoglycerol  (cytosol_0)
   Genes: ACZ81_RS14850 or ACZ81_RS06225

170. Lysophospholipase L2 (2-acylglycerophosphoglycerol, n-C18:0) (rxn08850_c0), EC 3.1.1.5
   H2O + 2-Acyl-sn-glycero-3-phosphoglycerol octadecanoyl <=> H+ + ocdca + Glycerophosphoglycerol  (cytosol_0)
   Genes: ACZ81_RS14850 or ACZ81_RS06225

171. Lysophospholipase L1 (2-acylglycerophosphoglycerol, n-C14:1) (periplasm) (rxn08812_c0), EC 3.1.1.5
   H2O + 1-Acyl-sn-glycero-3-phosphoglycerol tetradec-7-enoyl <=> H+ + Glycerophosphoglycerol + tetradecenoate  (cytosol_0)
   Genes: ACZ81_RS14850 or ACZ81_RS06225

172. Lysophospholipase L2 (2-acylglycerophosphoglycerol, n-C14:0) (rxn08846_c0), EC 3.1.1.5
   H2O + 2-Acyl-sn-glycero-3-phosphoglycerol tetradecanoyl <=> H+ + Glycerophosphoglycerol + Myristic acid  (cytosol_0)
   Genes: ACZ81_RS06225 or ACZ81_RS14850

173. Lysophospholipase L2 (2-acylglycerophosphoglycerol, n-C18:1) (rxn08851_c0), EC 3.1.1.5
   H2O + 2-Acyl-sn-glycero-3-phosphoglycerol octadec-11-enoyl <=> H+ + Glycerophosphoglycerol + octadecenoate  (cytosol_0)
   Genes: ACZ81_RS06225 or ACZ81_RS14850

174. Lysophospholipase L1 (2-acylglycerophosphoglycerol, n-C12:0) (periplasm) (rxn08810_c0), EC 3.1.1.5
   H2O + 1-Acyl-sn-glycero-3-phosphoglycerol dodecanoyl <=> H+ + ddca + Glycerophosphoglycerol  (cytosol_0)
   Genes: ACZ81_RS06225 or ACZ81_RS14850

175. Lysophospholipase L1 (2-acylglycerophosphoglycerol, n-C14:0) (periplasm) (rxn08811_c0), EC 3.1.1.5
   H2O + 1-Acyl-sn-glycero-3-phosphoglycerol tetradecanoyl <=> H+ + Glycerophosphoglycerol + Myristic acid  (cytosol_0)
   Genes: ACZ81_RS06225 or ACZ81_RS14850

176. Lysophospholipase L1 (2-acylglycerophosphoglycerol, n-C18:1) (periplasm) (rxn08816_c0), EC 3.1.1.5
   H2O + 1-Acyl-sn-glycero-3-phosphoglycerol octadec-11-enoyl <=> H+ + Glycerophosphoglycerol + octadecenoate  (cytosol_0)
   Genes: ACZ81_RS06225 or ACZ81_RS14850

177. Lysophospholipase L2 (2-acylglycerophosphoglycerol, n-C16:1) (rxn08849_c0), EC 3.1.1.5
   H2O + 2-Acyl-sn-glycero-3-phosphoglycerol hexadec-9-enoyl <=> H+ + Glycerophosphoglycerol + hexadecenoate  (cytosol_0)
   Genes: ACZ81_RS14850 or ACZ81_RS06225

178. fatty-acid--CoA ligase (hexadecenoate), peroxisomal (rxn09450_c0)
   ATP + CoA + hexadecenoate => PPi + AMP + Hexadecenoyl-CoA  (cytosol_0)
   Genes: ACZ81_RS12595 or ACZ81_RS03410 or ACZ81_RS03600 or ACZ81_RS11530 or ACZ81_RS12340 or ACZ81_RS16200

179. Lysophospholipase L2 (2-acylglycerophosphoethanolamine, n-C16:1) (rxn08842_c0), EC 3.1.1.5
   H2O + 2-Acyl-sn-glycero-3-phosphoethanolamine hexadec-9-enoyl <=> H+ + Glycerophosphoethanolamine + hexadecenoate  (cytosol_0)
   Genes: ACZ81_RS06225 or ACZ81_RS14850

180. Lysophospholipase L1 (2-acylglycerophosphoethanolamine, n-C14:1) (periplasm) (rxn08805_c0), EC 3.1.1.5
   H2O + 1-Acyl-sn-glycero-3-phosphoethanolamine tetradec-7-enoyl <=> H+ + Glycerophosphoethanolamine + tetradecenoate  (cytosol_0)
   Genes: ACZ81_RS06225 or ACZ81_RS14850

181. fatty-acid--CoA ligase (octadecenoate) (rxn09448_c0)
   ATP + CoA + octadecenoate => PPi + AMP + Octadecenoyl-CoA  (cytosol_0)
   Genes: ACZ81_RS12595 or ACZ81_RS03410 or ACZ81_RS03600 or ACZ81_RS11530 or ACZ81_RS12340 or ACZ81_RS16200

182. carbamate hydro-lyase (rxn05063_c0), EC 4.2.1.104
   H2O + Cyanate => Carbamate  (cytosol_0)
   Genes: ACZ81_RS07385

183. DNA replication (rxn13783_c0)
   => DNA replication  (cytosol_0)
   Genes: ACZ81_RS06935 or ACZ81_RS08440 or ACZ81_RS17680 or ACZ81_RS00020 or ACZ81_RS00005 or ACZ81_RS00010 or ACZ81_RS00805 or ACZ81_RS12815 or ACZ81_RS04900 or ACZ81_RS08595 or ACZ81_RS00985 or ACZ81_RS10690 or ACZ81_RS09665 or ACZ81_RS09330 or ACZ81_RS06930

184. 7-methyl-octanoyl-ACP:malonyl-[acyl-carrier-protein] C-acyltransferase (decarboxylating) (rxn05392_c0), EC 2.3.1.0
   Malonyl-acyl-carrierprotein- + 7-methyl-octanoyl-ACP => CO2 + ACP + 9-methyl-3-oxo-decanoyl-ACP  (cytosol_0)
   Genes: ACZ81_RS08555 or ACZ81_RS08575 or ACZ81_RS05115

185. ATP:guanidinoethyyl-methyl-phosphate phosphotransferase (rxn03046_c0), EC 2.7.3.7
   ATP + Guanidinoethyl methyl phosphate => ADP + H+ + N'-Phosphoguanidinoethyl methyl phosphate  (cytosol_0)
   Genes: ACZ81_RS04015

186. Sulfate adenyltransferase (rxn09240_c0)
   H2O + ATP + GTP + Sulfate => Phosphate + PPi + GDP + H+ + APS  (cytosol_0)
   Genes: ACZ81_RS06080 or ACZ81_RS06095

187. AMP sulfite thioredoxin disulfide oxidoreductaseadenosine 5 phosphosulfate forming (rxn05256_c0), EC 1.8.4.10
   APS + trdrd => AMP + H+ + Sulfite + trdox  (cytosol_0)
   Genes: ACZ81_RS16280

188. phosphoadenylyl-sulfate reductase (glutaredoxin) (rxn09069_c0), EC 1.8.4.8
   3-phosphoadenylylsulfate + glutaredoxin (reduced) <=> Adenosine 3-5-bisphosphate + H+ + Sulfite + glutaredoxin (oxidized)  (cytosol_0)
   Genes: ACZ81_RS02145

189. Adenosine 3 5 bisphosphate 3 phosphohydrolase (rxn00137_c0), EC 3.1.3.7
   H2O + Adenosine 3-5-bisphosphate => Phosphate + AMP  (cytosol_0)
   Genes: ACZ81_RS19370 or ACZ81_RS06085

190. ribonucleoside-diphosphate reductase (UDP) (glutaredoxin) (rxn09234_c0)
   UDP + glutaredoxin (reduced) <=> H2O + dUDP + glutaredoxin (oxidized)  (cytosol_0)
   Genes: ACZ81_RS02145

191. ribonucleoside-diphosphate reductase (GDP) (glutaredoxin) (rxn09232_c0)
   GDP + glutaredoxin (reduced) <=> H2O + dGDP + glutaredoxin (oxidized)  (cytosol_0)
   Genes: ACZ81_RS02145

192. 6-methyl-octanoyl-ACP:malonyl-[acyl-carrier-protein] C-acyltransferase (decarboxylating) (rxn05367_c0), EC 2.3.1.0
   Malonyl-acyl-carrierprotein- + 6-methyl-octanoyl-ACP => CO2 + ACP + 8-methyl-3-oxo-decanoyl-ACP  (cytosol_0)
   Genes: ACZ81_RS08575 or ACZ81_RS05115 or ACZ81_RS08555

193. O-Succinylbenzoyl-CoA 1,4-dihydroxy-2-naphthoate-lyase (rxn02898_c0), EC 4.1.3.36
   Succinylbenzoyl-CoA => CoA + 1-4-Dihydroxy-2-naphthoate  (cytosol_0)
   Genes: ACZ81_RS08250

194. ATP:D-ribose-5-phosphate 1-phosphotransferase (rxn00771_c0), EC 2.7.1.18
   ATP + H+ + ribose-5-phosphate => ADP + Ribose 1,5-bisphosphate  (cytosol_0)
   Genes: ACZ81_RS13960

195. Deoxylimonate A-ring-lactonohydrolase (rxn06488_c0), EC 3.1.1.46
   H2O + Deoxylimonate <=> H+ + Deoxylimononic acid D-ring-lactone  (cytosol_0)
   Genes: ACZ81_RS14850 or ACZ81_RS06225

196. 13-methyl-tetra-decanoyl-ACP:malonyl-[acyl-carrier-protein] C-acyltransferase (decarboxylating) (rxn05404_c0), EC 2.3.1.0
   Malonyl-acyl-carrierprotein- + 13-methyl-tetra-decanoyl-ACP => CO2 + ACP + 15-methyl-3-oxo-hexa-decanoyl-ACP  (cytosol_0)
   Genes: ACZ81_RS08555 or ACZ81_RS05115 or ACZ81_RS08575

197. rxn03463 (rxn03463_c0), EC 2.4.99.8
   CMP-N-acetylneuraminate + GT1a <=> CMP + H+ + GQ1  (cytosol_0)
   Genes: ACZ81_RS12995

198. 11-methyl-dodecanoyl-ACP:malonyl-[acyl-carrier-protein] C-acyltransferase (decarboxylating) (rxn05400_c0), EC 2.3.1.0
   Malonyl-acyl-carrierprotein- + 11-methyl-dodecanoyl-ACP => CO2 + ACP + 13-methyl-3-oxo-tetra-decanoyl-ACP  (cytosol_0)
   Genes: ACZ81_RS08575 or ACZ81_RS05115 or ACZ81_RS08555

199. 12-methyl-3-hydroxy-tetra-decanoyl-ACP hydro-lyase (rxn05377_c0), EC 4.2.1.0
   12-methyl-3-hydroxy-tetra-decanoyl-ACP <=> H2O + 12-methyl-trans-tetra-dec-2-enoyl-ACP  (cytosol_0)
   Genes: ACZ81_RS04880 or ACZ81_RS10285

200. Lactose galactohydrolase (rxn00816_c0), EC 3.2.1.108, 3.2.1.23
   H2O + LACT <=> D-Glucose + Galactose  (cytosol_0)
   Genes: ACZ81_RS01185

201. D-Glucose-1-phosphate:D-glucose-1-phosphate 6-phosphotransferase (rxn00013_c0), EC 2.7.1.41
   2 H+ + 2 Glucose-1-phosphate <=> D-Glucose + D-glucose-1,6-biphosphate  (cytosol_0)
   Genes: ACZ81_RS11895

202. D glucose aldose ketose isomerase (rxn00223_c0), EC 5.3.1.5
   D-Glucose <=> D-Fructose  (cytosol_0)
   Genes: ACZ81_RS15045

203. ATP:D-fructose 6-phosphotransferase (rxn00547_c0), EC 2.7.1.1, 2.7.1.4
   ATP + D-Fructose => ADP + H+ + D-fructose-6-phosphate  (cytosol_0)
   Genes: ACZ81_RS18205

204. Amylomaltase (maltohexaose) (rxn08129_c0), EC 2.4.1.25
   Maltose + Maltohexaose <=> D-Glucose + Maltoheptaose  (cytosol_0)
   Genes: ACZ81_RS11720

205. Gal beta1 3GalNAc beta1 4Gal beta1 4Glc beta1 1Cer galactohydrolase (rxn03462_c0), EC 3.2.1.23
   H2O + GA1 <=> Galactose + GA2  (cytosol_0)
   Genes: ACZ81_RS01185

206. ATP:nucleoside-phosphate phosphotransferase (rxn05814_c0), EC 2.7.4.4
   ATP + Nucleoside phosphate => ADP + NDP  (cytosol_0)
   Genes: ACZ81_RS00535

207. P1 P5 bis5 adenosylpentaphosphate nucleotidohydrolase ATP forming (rxn08137_c0), EC 3.6.1.61
   H2O + Bis(5'-adenosyl) pentaphosphate <=> ATP + ADP  (cytosol_0)
   Genes: ACZ81_RS03480

208. 8-methyl-3-hydroxy-decanoyl-ACP hydro-lyase (rxn05369_c0), EC 4.2.1.0
   8-methyl-3-hydroxy-decanoyl-ACP <=> H2O + 8-methyl-trans-dec-2-enoyl-ACP  (cytosol_0)
   Genes: ACZ81_RS10285 or ACZ81_RS04880

209. Methyltransferase (rxn11944_c0), EC 2.1.1.-
   S-Adenosyl-L-methionine + Tetrahydropteroyltri-L-glutamate => S-Adenosyl-homocysteine + H+ + 5-Methyltetrahydropteroyltri-L-glutamate  (cytosol_0)
   Genes: ACZ81_RS11435

210. diacylglycerol kinase (n-C14:1) (rxn08296_c0), EC 2.7.1.107
   ATP + 1,2-Diacyl-sn-glycerol ditetradec-7-enoyl => ADP + 1,2-ditetradec-7-enoyl-sn-glycerol 3-phosphate  (cytosol_0)
   Genes: ACZ81_RS03960 or ACZ81_RS10335

211. CDP-diacylglycerol synthetase (n-C14:1) (rxn08308_c0), EC 2.7.7.41
   CTP + 1,2-ditetradec-7-enoyl-sn-glycerol 3-phosphate => PPi + H+ + CDP-1,2-ditetradec-7-enoylglycerol  (cytosol_0)
   Genes: ACZ81_RS04855

212. anteisoheptadecanoyl-Diacylglycerol kinase (rxn10254_c0), EC 2.7.1.107
   ATP + 1,2-Dianteisoheptadecanoyl-sn-glycerol <=> ADP + 1,2-dianteisoheptadecanoyl-sn-glycerol 3-phosphate  (cytosol_0)
   Genes: ACZ81_RS03960 or ACZ81_RS10335

213. anteisoheptadecanoyl-phosphatidate cytidylyltransferase (rxn10221_c0), EC 2.7.7.41
   CTP + 1,2-dianteisoheptadecanoyl-sn-glycerol 3-phosphate => PPi + H+ + CDP-1,2-dianteisoheptadecanoylglycerol  (cytosol_0)
   Genes: ACZ81_RS04855

214. UDP-N-acetylmuramate:L-alanyl-gamma-D-glutamyl-meso-diaminopimelate-D-alanine ligase (rxn09360_c0)
   ATP + UDP-MurNAc + L-alanine-D-glutamate-meso-2,6-diaminoheptanedioate-D-alanine => ADP + Phosphate + H+ + UDP-N-acetylmuramoyl-L-alanyl-D-gamma-glutamyl-meso-2,6-diaminopimelate-D-alanine  (cytosol_0)
   Genes: ACZ81_RS00885

215. Formate:dihydrofolate ligase (ADP-forming) (rxn01604_c0), EC 6.3.4.17
   ATP + Formate + Dihydrofolate => ADP + Phosphate + 10-Formyldihydrofolate  (cytosol_0)
   Genes: ACZ81_RS06030

216. 5-methyl-3-hydroxy-hexanoyl-ACP hydro-lyase (rxn05386_c0), EC 4.2.1.0
   5-methyl-3-hydroxy-hexanoyl-ACP <=> H2O + 5-methyl-trans-hex-2-enoyl-ACP  (cytosol_0)
   Genes: ACZ81_RS10285 or ACZ81_RS04880

217. O3 acetyl L serine thiosulfate 2 amino 2 carboxyethyltransferase reducing L cysteine forming (rxn05733_c0), EC 2.5.1.47, 2.5.1.49
   H2S2O3 + O-Acetyl-L-serine + trdrd => Acetate + H+ + Sulfite + L-Cysteine + trdox  (cytosol_0)
   Genes: ACZ81_RS10910

218. Branched chain acyl CoA dehydrogenase (rxn02270_c0), EC 1.3.99.12
   FADH2 + Tiglyl-CoA => FAD + H+ + 2-Methylbutyryl-CoA  (cytosol_0)
   Genes: ACZ81_RS09955

219. 7-methyl-3-hydroxy-octanoyl-ACP hydro-lyase (rxn05390_c0), EC 4.2.1.0
   7-methyl-3-hydroxy-octanoyl-ACP <=> H2O + 7-methyl-trans-oct-2-enoyl-ACP  (cytosol_0)
   Genes: ACZ81_RS04880 or ACZ81_RS10285

220. rxn03185 (rxn03185_c0), EC 2.4.99.8
   CMP-N-acetylneuraminate + GD1a <=> CMP + H+ + GT1b  (cytosol_0)
   Genes: ACZ81_RS12995

221. rxn02687 (rxn02687_c0), EC 1.1.1.379, 1.2.1.-
   NAD + (R)-Mandelate <=> NADH + H+ + Benzoylformate  (cytosol_0)
   Genes: ACZ81_RS12305 or ACZ81_RS06525

222. 4-methyl-pentanoyl-ACP:malonyl-[acyl-carrier-protein] C-acyltransferase (decarboxylating) (rxn05413_c0), EC 2.3.1.0
   Malonyl-acyl-carrierprotein- + 4-methyl-pentanoyl-ACP => CO2 + ACP + 6-methyl-3-oxo-heptanoyl-ACP  (cytosol_0)
   Genes: ACZ81_RS08555 or ACZ81_RS05115 or ACZ81_RS08575

223. reduced riboflavin NAD plus oxidoreductase (rxn08521_c0), EC 1.5.1.30, 1.5.1.41
   NADH + 2 H+ + Riboflavin <=> NAD + Reduced riboflavin  (cytosol_0)
   Genes: ACZ81_RS17435 or ACZ81_RS13385

224. ATP L selenomethione S adenosyltransferase (rxn03264_c0), EC 2.5.1.6
   H2O + ATP + Selenomethionine => Phosphate + PPi + H+ + Se-Adenosylselenomethionine  (cytosol_0)
   Genes: ACZ81_RS03930

225. NAD kinase (dTTP) (rxn10060_c0), EC 2.7.1.23
   NAD + TTP => NADP + H+ + dTDP  (cytosol_0)
   Genes: ACZ81_RS06990

226. methionyl aminopeptidase (rxn12638_c0)
   H2O + gly-pro-L => Glycine + L-Proline  (cytosol_0)
   Genes: ACZ81_RS15925 or ACZ81_RS11945 or ACZ81_RS17795 or ACZ81_RS10220 or ACZ81_RS08315 or ACZ81_RS04825 or ACZ81_RS15625

227. FACOAL150(anteiso) (rxn05248_c0), EC 6.2.1.3
   ATP + CoA + fa4 => PPi + AMP + fa4coa  (cytosol_0)
   Genes: ACZ81_RS03410 or ACZ81_RS12595 or ACZ81_RS16200 or ACZ81_RS12340 or ACZ81_RS11530 or ACZ81_RS03600

228. N-Acetyl-D-glucosamine(anhydrous)N-Acetylmuramyl-tetrapeptide beta -1,4-N-acetylglucosaminidase (rxn08078_c0)
   H2O + N-Acetyl-D-glucosamine(anhydrous)N-Acetylmuramyl-tetrapeptide <=> N-Acetyl-D-glucosamine + 1,6-anhydrous-N-Acetylmuramyl-tetrapeptide  (cytosol_0)
   Genes: ACZ81_RS08140 or ACZ81_RS02405 or ACZ81_RS14495

229. 3-hydroxyacyl-[acyl-carrier-protein] dehydratase (n-C4:0) (rxn07981_c0), EC 4.2.1.58
   (R)-3-Hydroxyacyl-[acyl-carrier protein] <=> H2O + But-2-enoyl-[acyl-carrier protein]  (cytosol_0)
   Genes: ACZ81_RS10285

230. 6-methyl-heptanoyl-ACP:malonyl-[acyl-carrier-protein] C-acyltransferase (decarboxylating) (rxn05417_c0), EC 2.3.1.0
   Malonyl-acyl-carrierprotein- + 6-methyl-heptanoyl-ACP => CO2 + ACP + 8-methyl-3-oxo-nonanoyl-ACP  (cytosol_0)
   Genes: ACZ81_RS08575 or ACZ81_RS05115 or ACZ81_RS08555

231. isopentadecanoyl-Diacylglycerol kinase (rxn10256_c0), EC 2.7.1.107
   ATP + 1,2-Diisopentadecanoyl-sn-glycerol <=> ADP + 1,2-diisopentadecanoyl-sn-glycerol 3-phosphate  (cytosol_0)
   Genes: ACZ81_RS10335 or ACZ81_RS03960

232. isopentadecanoyl-phosphatidate cytidylyltransferase (rxn10223_c0), EC 2.7.7.41
   CTP + 1,2-diisopentadecanoyl-sn-glycerol 3-phosphate => PPi + H+ + CDP-1,2-diisopentadecanoylglycerol  (cytosol_0)
   Genes: ACZ81_RS04855

233. Biuret amidohydrolase (rxn03848_c0), EC 3.5.1.84
   H2O + H+ + Biuret => CO2 + NH3 + Urea  (cytosol_0)
   Genes: ACZ81_RS00100

234. D ribose aldose ketose isomerase (rxn00798_c0), EC 5.3.1.20
   D-Ribose <=> D-Ribulose  (cytosol_0)
   Genes: ACZ81_RS06900

235. diacylglycerol kinase (n-C18:1) (rxn08300_c0), EC 2.7.1.107
   ATP + 1,2-Diacyl-sn-glycerol dioctadec-11-enoyl <=> ADP + 1,2-dioctadec-11-enoyl-sn-glycerol 3-phosphate  (cytosol_0)
   Genes: ACZ81_RS10335 or ACZ81_RS03960

236. CDP-diacylglycerol synthetase (n-C18:1) (rxn08312_c0), EC 2.7.7.41
   CTP + 1,2-dioctadec-11-enoyl-sn-glycerol 3-phosphate => PPi + H+ + CDP-1,2-dioctadec-11-enoylglycerol  (cytosol_0)
   Genes: ACZ81_RS04855

237. diacylglycerol kinase (n-C16:0) (rxn08297_c0), EC 2.7.1.107
   ATP + 1,2-Diacyl-sn-glycerol dihexadecanoyl => ADP + 1,2-dihexadecanoyl-sn-glycerol 3-phosphate  (cytosol_0)
   Genes: ACZ81_RS10335 or ACZ81_RS03960

238. CDP-diacylglycerol synthetase (n-C16:0) (rxn08309_c0), EC 2.7.7.41
   CTP + 1,2-dihexadecanoyl-sn-glycerol 3-phosphate => PPi + H+ + CDP-1,2-dihexadecanoylglycerol  (cytosol_0)
   Genes: ACZ81_RS04855

239. Cyanohydrin ketone lyase (rxn06250_c0), EC 4.1.2.10, 4.1.2.11, 4.1.2.46
   Cyanohydrin <=> HCN + Ketone  (cytosol_0)
   Genes: ACZ81_RS11890 or ACZ81_RS11735

240. Secondary_alcohol:NAD+ oxidoreductase (rxn05872_c0), EC 1.1.1.1
   NAD + Secondary alcohol <=> NADH + H+ + Ketone  (cytosol_0)
   Genes: ACZ81_RS08955 or ACZ81_RS07295 or ACZ81_RS15785 or ACZ81_RS07000 or ACZ81_RS01595 or ACZ81_RS02770

241. 4-Carboxy-2-oxo-3-hexenedioate delta2,delta4-2-oxo,delta3-isomerase (rxn03092_c0), EC 5.3.3.10
   4-Carboxy-2-oxo-3-hexenedioate <=> 4-Carboxy-2-hydroxyhexa-2,4-dienedioate  (cytosol_0)
   Genes: ACZ81_RS10285

242. Undecaprenyl-diphospho-N-acetylmuramoyl-(N-acetylglucosamine)- (rxn03406_c0), EC 6.3.1.2
   ATP + NH3 + Undecaprenyl-diphospho-N-acetylmuramoyl-(N-acetylglucosamine)-L-alanyl-D-glutamyl-L-lysyl-D-alanyl-D-alanine => ADP + Phosphate + H+ + Undecaprenyl-diphospho-N-acetylmuramoyl-(N-acetylglucosamine)-L-alanyl-D-glutaminyl-L-lysyl-D-alanyl-D-alanine  (cytosol_0)
   Genes: ACZ81_RS15550

243. 1,6-anhydrous-N-Acetylmuramate kinase (rxn08136_c0)
   H2O + ATP + 1,6-anhydrous-N-Acetylmuramate => ADP + MurNAc 6-phosphate  (cytosol_0)
   Genes: ACZ81_RS15415

244. 11-methyl-3-hydroxy-dodecanoyl-ACP hydro-lyase (rxn05398_c0), EC 4.2.1.0
   11-methyl-3-hydroxy-dodecanoyl-ACP <=> H2O + 11-methyl-trans-dodec-2-enoyl-ACP  (cytosol_0)
   Genes: ACZ81_RS04880 or ACZ81_RS10285

245. guanylate kinase (GMP:dATP) (rxn09562_c0)
   H+ + dATP + GMP <=> GDP + dADP  (cytosol_0)
   Genes: ACZ81_RS00535